output_orthofinder_from_HS (PaulineGHG/aucomana): formaldehyde assimilation I (serine pathway)
Organism: an organism or community that the file does not name
6 reactions and 10 genes.

- D-glycerate + ATP → H+ + 2-phospho-D-glycerate + ADP in the cytosol. glycerate kinase, encoded by (ECIAI1_0516) or (ECIAI1_3272).
- 2-phospho-D-glycerate ⇌ H2O + phosphoenolpyruvate in the cytosol. phosphopyruvate hydratase, encoded by ECIAI1_2887.
- phosphoenolpyruvate + hydrogencarbonate → phosphate + oxaloacetate in the cytosol. phosphoenolpyruvate carboxylase, encoded by ECIAI1_4164.
- (S)-malate + NAD+ ⇌ oxaloacetate + NADH + H+ in the cytosol. malate dehydrogenase (oxaloacetate-decarboxylating), encoded by (ECIAI1_3378) or (ECIAI1_0839) or (ECIAI1_1483).
- 2-phospho-D-glycerate ⇌ 3-phospho-D-glycerate in the cytosol. 2,3-bisphosphoglycerate-dependent phosphoglycerate mutase, encoded by (ECIAI1_3785) or (ECIAI1_0723).
- L-serine + a tetrahydrofolate ⇌ a 5,10-methylenetetrahydrofolate + glycine + H2O in the cytosol. serine hydroxymethyltransferase, encoded by ECIAI1_2604.

Genes: ECIAI1_2887, ECIAI1_0516, ECIAI1_3272, ECIAI1_2604, ECIAI1_3378, ECIAI1_0839, ECIAI1_1483, ECIAI1_4164, ECIAI1_3785, ECIAI1_0723